Reactions with no subsystem in an organism or community that the file does not name (part 13 of 26)
Subsystem of ViNE (diCenzo-GC/ViNE_Reconstruction), a genome-scale metabolic model of an organism or community that the file does not name. It holds 4400 reactions and 2880 genes.

- 3 BacteroidIIp_cpd00163 + 3 BacteroidIIp_cpd00472 + BacteroidIIp_cpdLipAco + 3 BacteroidIIp_cpd02113 -> 9 BacteroidIIp_cpd00067 + 6 BacteroidIIp_cpd00014 + 3 BacteroidIIp_cpd00297 + BacteroidIIp_cpdLPS in the cytosol. Addition of the O-antigen to LPS, encoded by BacteroidIIp_Unknown_5.
- BacteroidIIp_cpd00011 [extracellular space] -> NoduleIIp_CARBON-DIOXIDE[C] [C]. EXCT rev MNXM13, no gene assigned.
- 0.25 NoduleIIp_ATP[C] [C] + NoduleIIp_ACET[C] [C] -> 0.25 NoduleIIp_PROTON[C] [C] + 0.25 NoduleIIp_Pi[C] [C] + 0.25 NoduleIIp_ADP[C] [C] + BacteroidIIp_cpd00029 [extracellular space]. EXCT for MNXM26, no gene assigned.
- 0.25 NoduleIIp_ATP[C] [C] + BacteroidIIp_cpd00029 [extracellular space] -> 0.25 NoduleIIp_PROTON[C] [C] + 0.25 NoduleIIp_Pi[C] [C] + 0.25 NoduleIIp_ADP[C] [C] + NoduleIIp_ACET[C] [C]. EXCT rev MNXM26, no gene assigned.
- NoduleIIp_MAL[X] + NoduleIIp_NADP[X] <-> NoduleIIp_PROTON[X] + NoduleIIp OXALACETIC ACID[X] + NoduleIIp_NADPH[X] in the compartment X. malate dehydrogenase [NAD(P)+], encoded by NoduleIIp_MtrunA17Chr1g0187751.
- NoduleIIp_2-KETOGLUTARATE[X] + NoduleIIp_CARBON-DIOXIDE[X] + NoduleIIp_NADPH[X] <-> NoduleIIp_THREO-DS-ISO-CITRATE[X] + NoduleIIp_NADP[X] in the compartment X. RXN-7712, encoded by NoduleIIp_MtrunA17Chr5g0433901.
- NoduleIIp_2-KETOGLUTARATE[X] + NoduleIIp_CARBON-DIOXIDE[X] + NoduleIIp_NADH[X] <-> NoduleIIp_THREO-DS-ISO-CITRATE[X] + NoduleIIp_NAD[X] in the compartment X. RXN-7712, encoded by NoduleIIp_MtrunA17Chr5g0433901.
- 0.25 NoduleIIp_ATP[C] [C] + NoduleIIp_CIT[C] [C] -> 0.25 NoduleIIp_PROTON[C] [C] + 0.25 NoduleIIp_Pi[C] [C] + 0.25 NoduleIIp_ADP[C] [C] + BacteroidIIp_cpd00137 [extracellular space]. EXCT for MNXM131, no gene assigned.
- 0.25 NoduleIIp_ATP[C] [C] + BacteroidIIp_cpd00137 [extracellular space] -> 0.25 NoduleIIp_PROTON[C] [C] + 0.25 NoduleIIp_Pi[C] [C] + 0.25 NoduleIIp_ADP[C] [C] + NoduleIIp_CIT[C] [C]. EXCT rev MNXM131, no gene assigned.
- 0.25 NoduleIIp_ATP[C] [C] + NoduleIIp_HIS[C] [C] -> 0.25 NoduleIIp_PROTON[C] [C] + 0.25 NoduleIIp_Pi[C] [C] + 0.25 NoduleIIp_ADP[C] [C] + BacteroidIIp_cpd00119 [extracellular space]. EXCT for MNXM134, no gene assigned.
- 0.25 NoduleIIp_ATP[C] [C] + BacteroidIIp_cpd00119 [extracellular space] -> 0.25 NoduleIIp_PROTON[C] [C] + 0.25 NoduleIIp_Pi[C] [C] + 0.25 NoduleIIp_ADP[C] [C] + NoduleIIp_HIS[C] [C]. EXCT rev MNXM134, no gene assigned.
- 0.25 NoduleIZ_ATP[C] + Nodule_HIS[C] -> 0.25 NoduleIZ_PROTON[C] + 0.25 NoduleIZ_Pi[C] + 0.25 NoduleIZ_ADP[C] + NoduleIZ_HIS[C] in the C. TNIZ_HIS, no gene assigned.
- NoduleIZ_PROTON[C] [C] + NoduleIZ_ARG[M] [M] + NoduleIZ_HIS[C] [C] <-> NoduleIZ_ARG[C] [C] + NoduleIZ_PROTON[M] [M] + NoduleIZ_HIS[M] [M]. TMC ARG HIS, no gene assigned.
- NoduleIZ_L-CITRULLINE[C] [C] + NoduleIZ_HIS[M] [M] <-> NoduleIZ_L-CITRULLINE[M] [M] + NoduleIZ_HIS[C] [C]. TMC HIS CITRULLINE, no gene assigned.
- NoduleIZ_PROTON[M] [M] + NoduleIZ_HIS[M] [M] + NoduleIZ_L-ORNITHINE[C] [C] <-> NoduleIZ_PROTON[C] [C] + NoduleIZ_HIS[C] [C] + NoduleIZ_L-ORNITHINE[M] [M]. TMC HIS ORNITHINE, no gene assigned.
- NoduleIZ_PROTON[C] [C] + NoduleIZ_HIS[C] [C] + NoduleIZ_LYS[M] [M] <-> NoduleIZ_LYS[C] [C] + NoduleIZ_PROTON[M] [M] + NoduleIZ_HIS[M] [M]. TMC LYS HIS, no gene assigned.
- NoduleIZ_PROTON[C] [C] + NoduleIZ_2-KETOGLUTARATE[M] [M] + NoduleIZ_CIS-ACONITATE[C] [C] <-> NoduleIZ_2-KETOGLUTARATE[C] [C] + NoduleIZ_PROTON[M] [M] + NoduleIZ_CIS-ACONITATE[M] [M]. TMC 2KG ACONITATE, no gene assigned.
- NoduleIZ_PROTON[C] [C] + NoduleIZ_2-KETOGLUTARATE[M] [M] + NoduleIZ_CIT[C] [C] <-> NoduleIZ_2-KETOGLUTARATE[C] [C] + NoduleIZ_PROTON[M] [M] + NoduleIZ_CIT[M] [M]. TMC 2KG CIT, no gene assigned.
- NoduleIZ_CIS-ACONITATE[C] [C] + NoduleIZ_CIT[M] [M] <-> NoduleIZ_CIS-ACONITATE[M] [M] + NoduleIZ_CIT[C] [C]. TMC CIT ACONITATE, no gene assigned.
- NoduleIZ_CIT[M] [M] + NoduleIZ_THREO-DS-ISO-CITRATE[C] [C] <-> NoduleIZ_CIT[C] [C] + NoduleIZ_THREO-DS-ISO-CITRATE[M] [M]. TMC CIT ISOCITRATE, no gene assigned.
- NoduleIZ_PROTON[C] [C] + NoduleIZ_CIT[C] [C] + NoduleIZ_MAL[M] [M] <-> NoduleIZ_MAL[C] [C] + NoduleIZ_PROTON[M] [M] + NoduleIZ_CIT[M] [M]. TMC MAL CIT, no gene assigned.
- NoduleIZ_PROTON[C] [C] + NoduleIZ_CIT[C] [C] + NoduleIZ OXALACETIC ACID[M] [M] <-> NoduleIZ OXALACETIC ACID[C] [C] + NoduleIZ_PROTON[M] [M] + NoduleIZ_CIT[M] [M]. TMC OAA CIT, no gene assigned.
- NoduleIZ_PROTON[C] [C] + NoduleIZ_CIT[C] [C] + NoduleIZ_SUC[M] [M] <-> NoduleIZ_PROTON[M] [M] + NoduleIZ_CIT[M] [M] + NoduleIZ_SUC[C] [C]. TMC SUC CIT, no gene assigned.
- NoduleIZ_PROTON[C] [C] + NoduleIZ_2-KETOGLUTARATE[M] [M] + NoduleIZ_THREO-DS-ISO-CITRATE[C] [C] <-> NoduleIZ_2-KETOGLUTARATE[C] [C] + NoduleIZ_PROTON[M] [M] + NoduleIZ_THREO-DS-ISO-CITRATE[M] [M]. TMC 2KG ISOCITRATE, no gene assigned.
- NoduleIZ_CIS-ACONITATE[C] [C] + NoduleIZ_THREO-DS-ISO-CITRATE[M] [M] <-> NoduleIZ_CIS-ACONITATE[M] [M] + NoduleIZ_THREO-DS-ISO-CITRATE[C] [C]. TMC ISOCITRATE ACONITATE, no gene assigned.
- NoduleIZ_PROTON[C] [C] + NoduleIZ_THREO-DS-ISO-CITRATE[C] [C] + NoduleIZ_MAL[M] [M] <-> NoduleIZ_MAL[C] [C] + NoduleIZ_PROTON[M] [M] + NoduleIZ_THREO-DS-ISO-CITRATE[M] [M]. TMC MAL ISOCITRATE, no gene assigned.
- NoduleIZ_PROTON[C] [C] + NoduleIZ_THREO-DS-ISO-CITRATE[C] [C] + NoduleIZ OXALACETIC ACID[M] [M] <-> NoduleIZ OXALACETIC ACID[C] [C] + NoduleIZ_PROTON[M] [M] + NoduleIZ_THREO-DS-ISO-CITRATE[M] [M]. TMC OAA ISOCITRATE, no gene assigned.
- NoduleIZ_PROTON[C] [C] + NoduleIZ_THREO-DS-ISO-CITRATE[C] [C] + NoduleIZ_SUC[M] [M] <-> NoduleIZ_PROTON[M] [M] + NoduleIZ_THREO-DS-ISO-CITRATE[M] [M] + NoduleIZ_SUC[C] [C]. TMC SUC ISOCITRATE, no gene assigned.
- NoduleIZ_2-KETOGLUTARATE[M] + NoduleIZ_CARBON-DIOXIDE[M] + NoduleIZ_NADPH[M] <-> NoduleIZ_THREO-DS-ISO-CITRATE[M] + NoduleIZ_NADP[M] in the M. RXN-7712, encoded by NoduleIZ_MtrunA17Chr8g0370691.
- NoduleIZ_NADH[M] + NoduleIZ_NADP[M] <-> NoduleIZ_NAD[M] + NoduleIZ_NADPH[M] in the M. NADP NAD, no gene assigned.
- NoduleIZ_MAL[M] + NoduleIZ_NADP[M] <-> NoduleIZ_PROTON[M] + NoduleIZ OXALACETIC ACID[M] + NoduleIZ_NADPH[M] in the M. malate dehydrogenase [NAD(P)+], encoded by NoduleIZ_MtrunA17Chr1g0187751 or NoduleIZ_MtrunA17Chr8g0360501.
- NoduleIZ_PROTON[C] [C] + NoduleIZ_ARG[M] [M] + NoduleIZ_L-CITRULLINE[C] [C] <-> NoduleIZ_ARG[C] [C] + NoduleIZ_PROTON[M] [M] + NoduleIZ_L-CITRULLINE[M] [M]. TMC ARG CITRULLINE, no gene assigned.
- NoduleIZ_ADP[C] [C] + NoduleIZ_PROTON[M] [M] + NoduleIZ_ATP[M] [M] <-> NoduleIZ_PROTON[C] [C] + NoduleIZ_ATP[C] [C] + NoduleIZ_ADP[M] [M]. TMC ATP ADP, no gene assigned.
- NoduleIZ_PROTON[C] [C] + NoduleIZ_NAD[R] [R] + NoduleIZ_NADH[C] [C] <-> NoduleIZ_PROTON[R] [R] + NoduleIZ_NADH[R] [R] + NoduleIZ_NAD[C] [C]. TCR NADH, no gene assigned.
- NoduleIZ_NADH[R] + NoduleIZ_NADP[R] <-> NoduleIZ_NAD[R] + NoduleIZ_NADPH[R] in the R. NADP NAD, no gene assigned.
- NoduleIZ_PROTON[C] [C] + NoduleIZ_NADP[R] [R] + NoduleIZ_NADPH[C] [C] <-> NoduleIZ_PROTON[R] [R] + NoduleIZ_NADPH[R] [R] + NoduleIZ_NADP[C] [C]. TCR NADPH, no gene assigned.
- NoduleIZ_PROTON[C] + NoduleIZ_NADPH[C] + NoduleIZ_Oxidized-flavodoxins[C] <-> NoduleIZ_NADP[C] + NoduleIZ_Reduced-flavodoxins[C] in the C. NADPH dehydrogenase (quinone), encoded by NoduleIZ_MtrunA17Chr8g0387591.
- NoduleIZ_PYRUVATE[C] + NoduleIZ_Reduced-flavodoxins[C] -> NoduleIZ_Oxidized-flavodoxins[C] + NoduleIZ_L-LACTATE[C] in the C. lactate oxidation, encoded by NoduleIZ_MtrunA17Chr4g0056321.
- 0.25 NoduleIZ_ATP[C] [C] + NoduleIZ_L-LACTATE[C] [C] -> 0.25 NoduleIZ_PROTON[C] [C] + 0.25 NoduleIZ_Pi[C] [C] + 0.25 NoduleIZ_ADP[C] [C] + BacteroidIZ_cpd00159 [extracellular space]. EXCT for MNXM179, no gene assigned.
- 0.25 NoduleIZ_ATP[C] [C] + BacteroidIZ_cpd00159 [extracellular space] -> 0.25 NoduleIZ_PROTON[C] [C] + 0.25 NoduleIZ_Pi[C] [C] + 0.25 NoduleIZ_ADP[C] [C] + NoduleIZ_L-LACTATE[C] [C]. EXCT rev MNXM179, no gene assigned.
- 2 NoduleIZ_PROTON[H] [H] + NoduleIZ_10-FORMYL-THF[H] [H] <-> 2 NoduleIZ_PROTON[C] [C] + NoduleIZ_10-FORMYL-THF[C] [C]. THC 10-FORMYL-THF, no gene assigned.
- NoduleIZ_Pi[C] [C] + NoduleIZ_PROTON[H] [H] + NoduleIZ_G3P[H] [H] <-> NoduleIZ_PROTON[C] [C] + NoduleIZ_Pi[H] [H] + NoduleIZ_G3P[C] [C]. THC 3PGA Pi, no gene assigned.
- NoduleIZ_PROTON[C] [C] + NoduleIZ_G3P[C] [C] + NoduleIZ_DIHYDROXY-ACETONE-PHOSPHATE[H] [H] <-> NoduleIZ_PROTON[H] [H] + NoduleIZ_G3P[H] [H] + NoduleIZ_DIHYDROXY-ACETONE-PHOSPHATE[C] [C]. THC DHAP 3PGA, no gene assigned.
- NoduleIZ_PROTON[C] [C] + NoduleIZ_G3P[C] [C] + NoduleIZ_GAP[H] [H] <-> NoduleIZ_PROTON[H] [H] + NoduleIZ_G3P[H] [H] + NoduleIZ_GAP[C] [C]. THC GAP 3PGA, no gene assigned.
- 2 NoduleIZ_PROTON[H] [H] + NoduleIZ_5-METHYL-THF[H] [H] <-> 2 NoduleIZ_PROTON[C] [C] + NoduleIZ_5-METHYL-THF[C] [C]. THC 5-METHYL-THF, no gene assigned.
- 3 NoduleIZ_PROTON[H] [H] + NoduleIZ_ADP[H] [H] <-> 3 NoduleIZ_PROTON[C] [C] + NoduleIZ_ADP[C] [C]. THC ADP, no gene assigned.
- 2 NoduleIZ_PROTON[H] [H] + NoduleIZ_AMP[H] [H] <-> 2 NoduleIZ_PROTON[C] [C] + NoduleIZ_AMP[C] [C]. THC AMP, no gene assigned.
- NoduleIZ_ATP[C] + NoduleIZ_AMMONIA[C] + NoduleIZ_XANTHOSINE-5-PHOSPHATE[C] <-> NoduleIZ_PROTON[C] + NoduleIZ_AMP[C] + NoduleIZ_PPI[C] + NoduleIZ_GMP[C] in the C. GMP synthase, encoded by NoduleIZ_MtrunA17Chr2g0279701.
- NoduleIZ_ATP[C] + NoduleIZ_GMP[C] <-> NoduleIZ_ADP[C] + NoduleIZ_GDP[C] in the C. guanylate kinase, encoded by NoduleIZ_MtrunA17Chr2g0287261.
- NoduleIZ_ATP[C] + NoduleIZ_GDP[C] <-> NoduleIZ_ADP[C] + NoduleIZ_GTP[C] in the C. GDPKIN-RXN, encoded by NoduleIZ_MtrunA17Chr8g0335791.
- NoduleIZ_GTP[C] + NoduleIZ OXALACETIC ACID[C] -> NoduleIZ_CARBON-DIOXIDE[C] + NoduleIZ_PHOSPHO-ENOL-PYRUVATE[C] + NoduleIZ_GDP[C] in the C. phosphoenolpyruvate carboxykinase (GTP), encoded by NoduleIZ_MtrunA17Chr2g0315891.
- NoduleIZ_CARBON-DIOXIDE[H] [H] <-> NoduleIZ_CARBON-DIOXIDE[C] [C]. THC CO2, no gene assigned.
- NoduleIZ_CARBON-DIOXIDE[M] [M] <-> NoduleIZ_CARBON-DIOXIDE[C] [C]. TMC CO2, no gene assigned.
- NoduleIZ_CARBON-DIOXIDE[C] [C] -> BacteroidIZ_cpd00011 [extracellular space]. EXCT for MNXM13, no gene assigned.
- BacteroidIZ_cpd00011 [extracellular space] <-> BacteroidIZ_cpd00011 [cytosol]. CO2 (carbon dioxide) transport via diffusion, encoded by BacteroidIZ_Spontaneous_5.
- BacteroidIZ_cpd00067 + BacteroidIZ_cpd00022 + BacteroidIZ_cpd11492 <-> BacteroidIZ_cpd00011 + BacteroidIZ_cpd00010 + BacteroidIZ_cpd11488 in the cytosol. Acetoacetyl-ACP synthase, encoded by BacteroidIZ_smc01785.
- BacteroidIZ_cpd00006 + BacteroidIZ_cpd11478 <-> BacteroidIZ_cpd00005 + BacteroidIZ_cpd00067 + BacteroidIZ_cpd11488 in the cytosol. Acetoacetyl-ACP dehydrogenase, encoded by BacteroidIZ_smc00572.
- BacteroidIZ_cpd00102 + BacteroidIZ_cpd00003 + BacteroidIZ_cpd00009 <-> BacteroidIZ_cpd00067 + BacteroidIZ_cpd00004 + BacteroidIZ_cpd00203 in the cytosol. Glyceraldehyde 3-phosphate dehydrogenase, encoded by BacteroidIZ_smc03979.
- BacteroidIZ_cpd00003 + BacteroidIZ_cpd00449a <-> BacteroidIZ_cpd00067 + BacteroidIZ_cpd00004 + BacteroidIZ_cpd00213 in the cytosol. Pyruvate dehydrogenase complex E3   Dihydrolipoamide dehydrogenase, encoded by BacteroidIZ_smc01035.
- BacteroidIZ_cpd03049p + BacteroidIZ_cpd00213 <-> BacteroidIZ_cpd00056 + BacteroidIZ_cpd00836 in the cytosol. Pyruvate dehydrogenase complex E1   Pyruvate dehydrogenase, encoded by BacteroidIZ_smc01031 and BacteroidIZ_smc01030.
- BacteroidIZ_cpd00067 + BacteroidIZ_cpd00020 + BacteroidIZ_cpd00056 -> BacteroidIZ_cpd00011 + BacteroidIZ_cpd03049p in the cytosol. Pyruvate dehydrogenase complex E1   thiamine diphosphate acetaldehyde transferase, encoded by BacteroidIZ_smc01031 and BacteroidIZ_smc01030.
- BacteroidIZ_cpd00067 + BacteroidIZ_cpd11492 + BacteroidIZ_cpd11468 <-> BacteroidIZ_cpd00011 + BacteroidIZ_cpd11493 + BacteroidIZ_cpd11491 in the cytosol. 3-oxo-tetradecanoyl-ACP synthase, encoded by BacteroidIZ_smc00574 and BacteroidIZ_smc00327.
- BacteroidIZ_cpd00067 + BacteroidIZ_cpd11492 + BacteroidIZ_cpdUS4 <-> BacteroidIZ_cpd00011 + BacteroidIZ_cpd11493 + BacteroidIZ_cpdUS5 in the cytosol. 3-oxo-cis-delta-7-tetradecenoyl-ACP synthase, encoded by BacteroidIZ_smc00574 and BacteroidIZ_smc00327.
- BacteroidIZ_cpd00067 + BacteroidIZ_cpd00022 + BacteroidIZ_cpd11492a <-> BacteroidIZ_cpd00011 + BacteroidIZ_cpd00010 + BacteroidIZ_cpd11488a in the cytosol. Acetoacetyl-ACP synthase VLCFA, encoded by BacteroidIZ_smc04273 and BacteroidIZ_smc04275.
- BacteroidIZ_cpd00022 + BacteroidIZ_cpd00449a <-> BacteroidIZ_cpd00836 + BacteroidIZ_cpd00010 in the cytosol. Pyruvate dehydrogenase complex E2   Dihydrolipoyl transacetylase, encoded by BacteroidIZ_smc01032.
- BacteroidIZ_cpd00078 + BacteroidIZ_cpd00449b <-> BacteroidIZ_cpd00010 + BacteroidIZ_cpd00860 in the cytosol. 2-oxoglutarate dehydrogenase E2 component, encoded by BacteroidIZ_smc02483.
- BacteroidIZ_cpd00002 + BacteroidIZ_cpd00010 + BacteroidIZ_cpd00036 <-> BacteroidIZ_cpd00009 + BacteroidIZ_cpd00008 + BacteroidIZ_cpd00078 in the cytosol. Succinate-CoA synthetase, encoded by BacteroidIZ_smc02480 and BacteroidIZ_smc02481.
- BacteroidIZ_cpd00002 + BacteroidIZ_cpd00169 <-> BacteroidIZ_cpd00203 + BacteroidIZ_cpd00008 in the cytosol. Phosphoglycerate kinase, encoded by BacteroidIZ_smc03981.
- BacteroidIZ_cpd00067 + BacteroidIZ_cpd00008 + BacteroidIZ_cpd00061 -> BacteroidIZ_cpd00020 + BacteroidIZ_cpd00002 in the cytosol. Pyruvate kinase, encoded by BacteroidIZ_smc04005.
- BacteroidIZ_cpd00020 + BacteroidIZ_cpd00002 + BacteroidIZ_cpd00242 -> BacteroidIZ_cpd00067 + BacteroidIZ_cpd00009 + BacteroidIZ_cpd00008 + BacteroidIZ_cpd00032 in the cytosol. Pyruvate carboxylase, encoded by BacteroidIZ_smc03895.
- BacteroidIZ_cpd00006 + BacteroidIZ_cpd00260 <-> BacteroidIZ_cpd00005 + BacteroidIZ_cpd00067 + BacteroidIZ_cpd03187 in the cytosol. Isocitrate dehydrogenase  reaction 1, encoded by BacteroidIZ_smc00480.
- BacteroidIZ_cpd00067 + BacteroidIZ_cpd03187 -> BacteroidIZ_cpd00011 + BacteroidIZ_cpd00024 in the cytosol. Isocitrate dehydrogenase  reaction 2, encoded by BacteroidIZ_smc00480.
- BacteroidIZ_cpd00067 + BacteroidIZ_cpd11492 + BacteroidIZ_cpd11468a <-> BacteroidIZ_cpd00011 + BacteroidIZ_cpd11493 + BacteroidIZ_cpd11491a in the cytosol. 3-oxo-tetradecanoyl-ACP synthase VLCFA, encoded by BacteroidIZ_smc04273 and BacteroidIZ_smc04275.
- BacteroidIZ_cpd00067 + BacteroidIZ_cpdPE1 <-> BacteroidIZ_cpd00011 + BacteroidIZ_cpdPE2 in the cytosol. Phosphatidylserine decarboxylase (34:2), encoded by BacteroidIZ_smc00551.
- BacteroidIZ_cpd00067 + BacteroidIZ_cpdPE3 <-> BacteroidIZ_cpd00011 + BacteroidIZ_cpdPE4 in the cytosol. Phosphatidylserine decarboxylase (34:1), encoded by BacteroidIZ_smc00551.
- BacteroidIZ_cpd00067 + BacteroidIZ_cpdPE8 <-> BacteroidIZ_cpd00011 + BacteroidIZ_cpdPE9 in the cytosol. Phosphatidylserine decarboxylase (36:2), encoded by BacteroidIZ_smc00551.
- BacteroidIZ_cpd00067 + BacteroidIZ_cpd00144 <-> BacteroidIZ_cpd00011 + BacteroidIZ_cpd00163 in the cytosol. UDP-xylose synthase, encoded by BacteroidIZ_smb20458.
- 4 BacteroidIZ_cpd00067 + BacteroidIZ_cpd00774 <-> 4 BacteroidIZ_cpd00011 + BacteroidIZ_cpd02083 in the cytosol. Uroporphyrinogen III decarboxylase, encoded by BacteroidIZ_smc02794.
- 2 BacteroidIZ_cpd00067 + BacteroidIZ_cpd00007 + BacteroidIZ_cpd02083 <-> 2 BacteroidIZ_cpd00001 + 2 BacteroidIZ_cpd00011 + BacteroidIZ_cpd00791 in the cytosol. Coproporphyrinogen III oxidase, encoded by BacteroidIZ_smc00180.
- 2 BacteroidIZ_cpd00017 + BacteroidIZ_cpd03760 <-> 3 BacteroidIZ_cpd00067 + BacteroidIZ_cpd00011 + 2 BacteroidIZ_cpd00019 + BacteroidIZ_cpd03835 in the cytosol. Precorrin-6Y C5,15-methyltransferase, encoded by BacteroidIZ_smc03188.
- BacteroidIZ_cpd00067 + BacteroidIZ_cpd00242 <-> BacteroidIZ_cpd00001 + BacteroidIZ_cpd00011 in the cytosol. Carbonic acid hydrolyase, encoded by BacteroidIZ_smc04083.
- BacteroidIZ_cpd00002 + BacteroidIZ_cpd00011 + BacteroidIZ_cpd00013 <-> 2 BacteroidIZ_cpd00067 + BacteroidIZ_cpd00008 + BacteroidIZ_cpd00146 in the cytosol. ATP:carbamate phosphotransferase, encoded by BacteroidIZ_sma0697.
- BacteroidIZ_cpd00064 + BacteroidIZ_cpd00146 <-> BacteroidIZ_cpd00067 + BacteroidIZ_cpd00009 + BacteroidIZ_cpd00274 in the cytosol. Ornithine carbamoyltransferase, encoded by BacteroidIZ_smc02137.
- BacteroidIZ_cpd00067 + BacteroidIZ_cpd00056 + BacteroidIZ_cpd00024 -> BacteroidIZ_cpd00011 + BacteroidIZ_cpd03189 in the cytosol. 2-oxoglutarate dehydrogenase E1 component   reaction 1, encoded by BacteroidIZ_smc02482.
- BacteroidIZ_cpd00003 + BacteroidIZ_cpd00010 + BacteroidIZ_cpd00191 <-> BacteroidIZ_cpd00004 + BacteroidIZ_cpd00011 + BacteroidIZ_cpd00022 in the cytosol. 3-Oxopropanoate oxioreductase, encoded by BacteroidIZ_smc00781.
- BacteroidIZ_cpd00003 + BacteroidIZ_cpd00449b <-> BacteroidIZ_cpd00067 + BacteroidIZ_cpd00004 + BacteroidIZ_cpd00213 in the cytosol. 2-oxoglutarate dehydrogenase E3 component, encoded by BacteroidIZ_smc02487.
- BacteroidIZ_cpd00213 + BacteroidIZ_cpd03189 -> BacteroidIZ_cpd00056 + BacteroidIZ_cpd00860 in the cytosol. 2-oxoglutarate dehydrogenase E1 component   reaction 2, encoded by BacteroidIZ_smc02482.
- BacteroidIZ_cpd00056 + BacteroidIZ_cpd00668 <-> BacteroidIZ_cpd00020 + BacteroidIZ_cpd03049b in the cytosol. Acetolactate synthase, encoded by BacteroidIZ_smc01431 and (BacteroidIZ_smc01430).
- BacteroidIZ_cpd00020 + BacteroidIZ_cpd00346 -> BacteroidIZ_cpd00067 + 2 BacteroidIZ_cpd00001 + BacteroidIZ_cpd02120 in the cytosol. Dihydrodipicolinate synthase, encoded by BacteroidIZ_smc02404.
- BacteroidIZ_cpd00067 + BacteroidIZ_cpd00036 + BacteroidIZ_cpd00015 <-> BacteroidIZ_cpd00106 + BacteroidIZ_cpd00982 in the cytosol. Succinate dehydrogenase, encoded by BacteroidIZ_smc02466 and BacteroidIZ_smc02465 and BacteroidIZ_smc02464 and BacteroidIZ_smc02463.
- BacteroidIZ_cpd00982 + BacteroidIZ_cpd15560 -> BacteroidIZ_cpd00067 + BacteroidIZ_cpd00015 + BacteroidIZ_cpd15561 in the cytosol. FADH2 dependent ubiquinone reduction, no gene assigned.
- BacteroidIZ_cpd15561 [cytosol] + 2 BacteroidIZ_cpd00109 [cytosol] -> BacteroidIZ_cpd15560 [cytosol] + 2 BacteroidIZ_cpd00067 [compartment p] + 2 BacteroidIZ_cpd00110 [cytosol]. Cytochrome C reductase, encoded by BacteroidIZ_smc00189 and BacteroidIZ_smc00188 and BacteroidIZ_smc00187.
- BacteroidIZ_cpd00009 [cytosol] + BacteroidIZ_cpd00008 [cytosol] + 4 BacteroidIZ_cpd00067 [compartment p] -> 3 BacteroidIZ_cpd00067 [cytosol] + BacteroidIZ_cpd00001 [cytosol] + BacteroidIZ_cpd00002 [cytosol]. ATP synthase, encoded by BacteroidIZ_smc00870 and BacteroidIZ_smc02498 and BacteroidIZ_smc00868 and BacteroidIZ_smc00869 and BacteroidIZ_smc00872 and BacteroidIZ_smc02501 and BacteroidIZ_smc02500 and BacteroidIZ_smc02499 and BacteroidIZ_smc00871 and BacteroidIZ_smc02502.
- BacteroidIZ_cpd00003 + BacteroidIZ_cpd00130 <-> BacteroidIZ_cpd00067 + BacteroidIZ_cpd00004 + BacteroidIZ_cpd00032 in the cytosol. Malate dehydrogenase, encoded by BacteroidIZ_smc02479.
- BacteroidIZ_cpd00003 + BacteroidIZ_cpd00169 <-> BacteroidIZ_cpd00067 + BacteroidIZ_cpd00004 + BacteroidIZ_cpd02069 in the cytosol. 3-Phospho-glycerate dehydrogenase, encoded by BacteroidIZ_smc00641.
- BacteroidIZ_cpd00003 + BacteroidIZ_cpd00641 <-> BacteroidIZ_cpd00067 + BacteroidIZ_cpd00004 + BacteroidIZ_cpd01324 in the cytosol. Histidinol dehydrogenase, encoded by BacteroidIZ_smc02307.
- BacteroidIZ_cpd00001 + BacteroidIZ_cpd00003 + BacteroidIZ_cpd00035 <-> BacteroidIZ_cpd00067 + BacteroidIZ_cpd00020 + BacteroidIZ_cpd00004 + BacteroidIZ_cpd00013 in the cytosol. Alanine dehydrogenase, encoded by BacteroidIZ_smc01169.
- BacteroidIZ_cpd00001 + BacteroidIZ_cpd00003 + BacteroidIZ_cpd00114 <-> BacteroidIZ_cpd00067 + BacteroidIZ_cpd00004 + BacteroidIZ_cpd00497 in the cytosol. IMP dehydrogenase, encoded by BacteroidIZ_smc00815.
- BacteroidIZ_cpd00067 + BacteroidIZ_cpd00004 + BacteroidIZ_cpd11465 -> BacteroidIZ_cpd00003 + BacteroidIZ_cpd11464 in the cytosol. But-2-enoyl-ACP reductase, encoded by BacteroidIZ_smc00326.
- BacteroidIZ_cpd00067 + BacteroidIZ_cpd11492 + BacteroidIZ_cpd11464 -> BacteroidIZ_cpd00011 + BacteroidIZ_cpd11493 + BacteroidIZ_cpd11486 in the cytosol. 3-oxohexanoyl-ACP synthase, encoded by BacteroidIZ_smc00574 and BacteroidIZ_smc00327.
- BacteroidIZ_cpd00067 + BacteroidIZ_cpd00070 <-> BacteroidIZ_cpd00011 + BacteroidIZ_cpd00022 in the cytosol. Malonyl-CoA carboxy-lyase, encoded by BacteroidIZ_sma0151.
- BacteroidIZ_cpd00003 + BacteroidIZ_cpd00033 + BacteroidIZ_cpd00087 <-> BacteroidIZ_cpd00004 + BacteroidIZ_cpd00011 + BacteroidIZ_cpd00125 + BacteroidIZ_cpd00013 in the cytosol. glycine synthase, encoded by BacteroidIZ_sma2145.
- BacteroidIZ_cpd00067 + BacteroidIZ_cpd00004 + BacteroidIZ_cpd11473 -> BacteroidIZ_cpd00003 + BacteroidIZ_cpd11472 in the cytosol. trans-Hex-2-enoyl-ACP reductase, encoded by BacteroidIZ_smc00326.
- BacteroidIZ_cpd00067 + BacteroidIZ_cpd11492 + BacteroidIZ_cpd11472 -> BacteroidIZ_cpd00011 + BacteroidIZ_cpd11493 + BacteroidIZ_cpd11490 in the cytosol. 3-oxooctanoyl-ACP synthase, encoded by BacteroidIZ_smc00574 and BacteroidIZ_smc00327.
- BacteroidIZ_cpd00006 + BacteroidIZ_cpd11483 <-> BacteroidIZ_cpd00005 + BacteroidIZ_cpd00067 + BacteroidIZ_cpd11490 in the cytosol. 3-oxooctanoyl-ACP dehydrogenase, encoded by BacteroidIZ_smc00572.
- BacteroidIZ_cpd00005 + BacteroidIZ_cpd00067 + BacteroidIZ_cpd02097 -> BacteroidIZ_cpd00006 + BacteroidIZ_cpd00009 + BacteroidIZ_cpd00858 in the cytosol. Gamma-glutamyl phosphate reductase, encoded by BacteroidIZ_smc03777.
- BacteroidIZ_cpd00858 <-> BacteroidIZ_cpd00067 + BacteroidIZ_cpd00001 + BacteroidIZ_cpd02431 in the cytosol. L-Glutamate-5-semialdehyde dehydratase, encoded by BacteroidIZ_Spontaneous_1.
- BacteroidIZ_cpd00005 + 2 BacteroidIZ_cpd00067 + BacteroidIZ_cpd02431 -> BacteroidIZ_cpd00006 + BacteroidIZ_cpd00129 in the cytosol. Pyrroline-5-carboxylate reductase, encoded by BacteroidIZ_smc02677.
- BacteroidIZ_cpd00002 + BacteroidIZ_cpd00129 + BacteroidIZ_cpd11920 -> BacteroidIZ_cpd00012 + BacteroidIZ_cpd00018 + BacteroidIZ_cpd12164 in the cytosol. L-Prolyl-tRNA(Pro) synthetase, encoded by BacteroidIZ_smc01934.
- BacteroidIZ_cpd00002 + BacteroidIZ_cpd00274 + BacteroidIZ_cpd00041 <-> BacteroidIZ_cpd00067 + BacteroidIZ_cpd00012 + BacteroidIZ_cpd00018 + BacteroidIZ_cpd02152 in the cytosol. Argininosuccinate synthase, encoded by BacteroidIZ_smc03826.
- BacteroidIZ_cpd00012 + BacteroidIZ_cpd03517 <-> BacteroidIZ_cpd00067 + BacteroidIZ_cpd00002 + BacteroidIZ_cpd00104 in the cytosol. Biotin:CoA ligase, encoded by BacteroidIZ_smc01928.
- BacteroidIZ_cpd00005 + BacteroidIZ_cpd00067 + BacteroidIZ_cpd02552 -> BacteroidIZ_cpd00006 + BacteroidIZ_cpd00009 + BacteroidIZ_cpd00918 in the cytosol. N-acetyl-gamma-glutamyl-phosphate reductase, encoded by BacteroidIZ_smc01801.
- BacteroidIZ_cpd00024 + BacteroidIZ_cpd00342 <-> BacteroidIZ_cpd00023 + BacteroidIZ_cpd00918 in the cytosol. N2 Acetyl L ornithine 2 oxoglutarate aminotransferase, encoded by BacteroidIZ_smc02138.
- BacteroidIZ_cpd00024 + BacteroidIZ_cpd00738 <-> BacteroidIZ_cpd02069 + BacteroidIZ_cpd00023 in the cytosol. Phosphoserine aminotransferase, encoded by BacteroidIZ_smc00640.
- BacteroidIZ_cpd00002 + BacteroidIZ_cpd00023 <-> BacteroidIZ_cpd00008 + BacteroidIZ_cpd02097 in the cytosol. Glutamate 5-kinase, encoded by BacteroidIZ_smc03252.
- BacteroidIZ_cpd00002 + BacteroidIZ_cpd00477 <-> BacteroidIZ_cpd00008 + BacteroidIZ_cpd02552 in the cytosol. Acetylglutamate kinase (NAG kinase), encoded by BacteroidIZ_smc01726.
- BacteroidIZ_cpd00002 + BacteroidIZ_cpd00041 <-> BacteroidIZ_cpd00008 + BacteroidIZ_cpd01977 in the cytosol. Aspartate kinase, encoded by BacteroidIZ_smc02438.
- BacteroidIZ_cpd00005 + BacteroidIZ_cpd00067 + BacteroidIZ_cpd01977 -> BacteroidIZ_cpd00006 + BacteroidIZ_cpd00009 + BacteroidIZ_cpd00346 in the cytosol. Aspartate-semialdehyde dehydrogenase, encoded by BacteroidIZ_smc04410.
- BacteroidIZ_cpd00006 + 2 BacteroidIZ_cpd00023 <-> BacteroidIZ_cpd00005 + BacteroidIZ_cpd00067 + BacteroidIZ_cpd00024 + BacteroidIZ_cpd00053 in the cytosol. Glutamate synthase (NADPH) (GOGAT), encoded by BacteroidIZ_smc04026 and BacteroidIZ_smc04028.
- BacteroidIZ_cpd00006 + BacteroidIZ_cpd02465 <-> BacteroidIZ_cpd00005 + BacteroidIZ_cpd00067 + BacteroidIZ_cpd02120 in the cytosol. Dihydrodipicolinate reductase, encoded by BacteroidIZ_smc02837.
- BacteroidIZ_cpd00067 + BacteroidIZ_cpd00516 -> BacteroidIZ_cpd00011 + BacteroidIZ_cpd00039 in the cytosol. Diaminopimelate decarboxylase (DAP decarboxylate), encoded by BacteroidIZ_smc00723.
- BacteroidIZ_cpd00002 + BacteroidIZ_cpd00039 + BacteroidIZ_cpd11917 -> BacteroidIZ_cpd00012 + BacteroidIZ_cpd00018 + BacteroidIZ_cpd01326 in the cytosol. L-Lysyl-tRNA(Lys) synthetase, encoded by BacteroidIZ_smc03173.
- BacteroidIZ_cpd00067 + BacteroidIZ_cpd00052 + BacteroidIZ_cpdPG3 <-> BacteroidIZ_cpd00012 + BacteroidIZ_cpdPG4 in the cytosol. Phosphatidate cytidylyltransferase (C32:1), encoded by BacteroidIZ_smc02096.
- BacteroidIZ_cpd00067 + BacteroidIZ_cpd00052 + BacteroidIZ_cpdPG9 <-> BacteroidIZ_cpd00012 + BacteroidIZ_cpdPG10 in the cytosol. Phosphatidate cytidylyltransferase (C32:0), encoded by BacteroidIZ_smc02096.
- BacteroidIZ_cpd00067 + BacteroidIZ_cpd00052 + BacteroidIZ_cpdPG15 <-> BacteroidIZ_cpd00012 + BacteroidIZ_cpdPG16 in the cytosol. Phosphatidate cytidylyltransferase (C34:2), encoded by BacteroidIZ_smc02096.
- BacteroidIZ_cpd00067 + BacteroidIZ_cpd00052 + BacteroidIZ_cpdPG19 <-> BacteroidIZ_cpd00012 + BacteroidIZ_cpdPG20 in the cytosol. Phosphatidate cytidylyltransferase (C34:1), encoded by BacteroidIZ_smc02096.
- BacteroidIZ_cpd00067 + BacteroidIZ_cpd00052 + BacteroidIZ_cpdPG23 <-> BacteroidIZ_cpd00012 + BacteroidIZ_cpdPG24 in the cytosol. Phosphatidate cytidylyltransferase (C34:1 2), encoded by BacteroidIZ_smc02096.
- BacteroidIZ_cpd00067 + BacteroidIZ_cpd00052 + BacteroidIZ_cpdPG35 <-> BacteroidIZ_cpd00012 + BacteroidIZ_cpdPG36 in the cytosol. Phosphatidate cytidylyltransferase (C36:2), encoded by BacteroidIZ_smc02096.
- BacteroidIZ_cpd00067 + BacteroidIZ_cpd00062 + BacteroidIZ_cpd02611 <-> BacteroidIZ_cpd00012 + BacteroidIZ_cpd00037 in the cytosol. N-acetylglucosamine-1-phosphate uridyltransferase, encoded by BacteroidIZ_smc00232.
- BacteroidIZ_cpd00067 + BacteroidIZ_cpd00062 + BacteroidIZ_cpd00089 <-> BacteroidIZ_cpd00012 + BacteroidIZ_cpd00026 in the cytosol. UTP--glucose-1-phosphate uridylyltransferase, encoded by BacteroidIZ_smc04023.
- BacteroidIZ_cpd00067 + BacteroidIZ_cpd00357 + BacteroidIZ_cpd00089 <-> BacteroidIZ_cpd00012 + BacteroidIZ_cpd00626 in the cytosol. Glucose-1-phosphate thymidylyltransferase, encoded by BacteroidIZ_smb21324.
- BacteroidIZ_cpd00012 + BacteroidIZ_cpd00091 <-> BacteroidIZ_cpd00103 + BacteroidIZ_cpd00092 in the cytosol. UMP pyrophosphate phosphoribosyltransferase, encoded by BacteroidIZ_smc04121.
- BacteroidIZ_cpd00009 + BacteroidIZ_cpd00412 <-> BacteroidIZ_cpd00092 + BacteroidIZ_cpd00509 in the cytosol. deoxyuridine orthophosphate 2 deoxy D ribosyltransferase, encoded by BacteroidIZ_smc04123.
- BacteroidIZ_cpd00009 + BacteroidIZ_cpd00277 <-> BacteroidIZ_cpd00509 + BacteroidIZ_cpd00207 in the cytosol. Deoxyguanosine ribosyltransferase, encoded by BacteroidIZ_smc04123.
- BacteroidIZ_cpd00509 <-> BacteroidIZ_cpd00510 in the cytosol. 2 Deoxy D ribose 1 phosphate 1 5 phosphomutase, encoded by BacteroidIZ_smc04119.
- BacteroidIZ_cpd00510 <-> BacteroidIZ_cpd00102 + BacteroidIZ_cpd00071 in the cytosol. 2 Deoxy D ribose 5 phosphate acetaldehyde lyase, encoded by BacteroidIZ_smb21300.
- BacteroidIZ_cpd00102 <-> BacteroidIZ_cpd00095 in the cytosol. Triose phosphate isomerase, encoded by BacteroidIZ_smc01023.
- BacteroidIZ_cpd00290 <-> BacteroidIZ_cpd00102 + BacteroidIZ_cpd00095 in the cytosol. Fructose bisphosphate aldolase, encoded by BacteroidIZ_smc03983.
- BacteroidIZ_cpd00102 + BacteroidIZ_cpd00238 <-> BacteroidIZ_cpd00101 + BacteroidIZ_cpd00198 in the cytosol. Transketolase   ribose-5-phosphate xylulose-5-phosphate, encoded by BacteroidIZ_smc03978.
- BacteroidIZ_cpd00101 <-> BacteroidIZ_cpd00171 in the cytosol. Ribose-5-phosphate isomerase, encoded by BacteroidIZ_smc00152.
- BacteroidIZ_cpd00171 <-> BacteroidIZ_cpd00198 in the cytosol. Ribulose-5-phosphate epimerase, encoded by BacteroidIZ_smc00511.
- BacteroidIZ_cpd00072 + BacteroidIZ_cpd00102 <-> BacteroidIZ_cpd00198 + BacteroidIZ_cpd00236 in the cytosol. Transketolase   erythrose-4-phosphate xylulose-5-phosphate, encoded by BacteroidIZ_smc03978.
- BacteroidIZ_cpd00102 + BacteroidIZ_cpd00238 <-> BacteroidIZ_cpd00072 + BacteroidIZ_cpd00236 in the cytosol. Transaldolase, encoded by BacteroidIZ_smc02495.
- BacteroidIZ_cpd00863 <-> BacteroidIZ_cpd00072 in the cytosol. Glucose-6-phosphate isomerase   reaction 1, encoded by BacteroidIZ_smc02163.
- BacteroidIZ_cpd00072 + BacteroidIZ_cpd00053 <-> BacteroidIZ_cpd00023 + BacteroidIZ_cpd00288 in the cytosol. Glucosamine--fructose-6-phosphate aminotransferase, encoded by BacteroidIZ_smc00231.
- BacteroidIZ_cpd03671 <-> BacteroidIZ_cpd00288 in the cytosol. Phosphoglucosamine mutase, encoded by BacteroidIZ_smc00637.
- BacteroidIZ_cpd00023 + BacteroidIZ_cpd00342 <-> BacteroidIZ_cpd00477 + BacteroidIZ_cpd00064 in the cytosol. Glutamate N-acetyltransferase, encoded by BacteroidIZ_smc02450.
- BacteroidIZ_cpd00064 + BacteroidIZ_cpd11476 <-> BacteroidIZ_cpd11493 + BacteroidIZ_cpdOL1 in the cytosol. Lyso-ornithine lipid biosynthesis (C16:0), encoded by BacteroidIZ_smc01127.
- BacteroidIZ_cpd00070 + BacteroidIZ_cpd11493 <-> BacteroidIZ_cpd00010 + BacteroidIZ_cpd11492 in the cytosol. malonyl-ACP:[acyl-carrier-protein] transferase, encoded by BacteroidIZ_smc00571 and BacteroidIZ_smc00573.
- BacteroidIZ_cpd00001 + BacteroidIZ_cpd00078 + BacteroidIZ_cpd02465 <-> BacteroidIZ_cpd00010 + BacteroidIZ_cpd02724 in the cytosol. 2 3 4 5-tetrahydropyridine-2-carboxylate N-succinyltransferase, encoded by BacteroidIZ_smc01732.
- BacteroidIZ_cpd00070 + BacteroidIZ_cpd11493 <-> BacteroidIZ_cpd00010 + BacteroidIZ_cpd11492a in the cytosol. malonyl-ACP:[acyl-carrier-protein] transferase, encoded by BacteroidIZ_smc00571 and BacteroidIZ_smc04278.
- BacteroidIZ_cpd00022 + BacteroidIZ_cpdEPSi3 <-> BacteroidIZ_cpd00010 + BacteroidIZ_cpdEPSi4 in the cytosol. EPS1 Acetyltransferase, encoded by BacteroidIZ_smb20943.
- BacteroidIZ_cpd00078 + BacteroidIZ_cpdEPSi8 <-> BacteroidIZ_cpd00010 + BacteroidIZ_cpdEPSi9 in the cytosol. EPS1 Succinyltransferase 1, encoded by BacteroidIZ_smb20954.
- 2 BacteroidIZ_cpd00022 <-> BacteroidIZ_cpd00010 + BacteroidIZ_cpd00279 in the cytosol. Acetyl-CoA acetyltransferase, encoded by BacteroidIZ_smc03879.
- BacteroidIZ_cpd00010 + BacteroidIZ_cpd03566 <-> BacteroidIZ_cpd00067 + BacteroidIZ_cpd00022 + BacteroidIZ_cpd00018 in the cytosol. Acetyl-CoA ligase - 2, encoded by BacteroidIZ_smc04093.
- BacteroidIZ_cpd00002 + BacteroidIZ_cpd00101 <-> BacteroidIZ_cpd00067 + BacteroidIZ_cpd00018 + BacteroidIZ_cpd00103 in the cytosol. Ribose-phosphate pyrophosphokinase, encoded by BacteroidIZ_smc02686.
- BacteroidIZ_cpd02375 <-> BacteroidIZ_cpd00106 + BacteroidIZ_cpd00018 in the cytosol. Adenylosuccinate lyase, encoded by BacteroidIZ_smc00508.
- BacteroidIZ_cpd00002 + BacteroidIZ_cpd00018 <-> 2 BacteroidIZ_cpd00008 in the cytosol. Adenylate kinase: AMP, encoded by BacteroidIZ_smc01288.
- BacteroidIZ_cpd00002 + BacteroidIZ_cpd00383 <-> BacteroidIZ_cpd00067 + BacteroidIZ_cpd00008 + BacteroidIZ_cpd02030 in the cytosol. Shikimate kinase, encoded by BacteroidIZ_smc00695.
- BacteroidIZ_cpd00061 + BacteroidIZ_cpd02030 <-> BacteroidIZ_cpd00009 + BacteroidIZ_cpd00932 in the cytosol. 3-phosphoshikimate 1-carboxyvinyltransferase, encoded by BacteroidIZ_smc00333.
- BacteroidIZ_cpd00932 -> BacteroidIZ_cpd00009 + BacteroidIZ_cpd00216 in the cytosol. Chorismate synthase, encoded by BacteroidIZ_smc00007.
- BacteroidIZ_cpd00013 + BacteroidIZ_cpd00216 -> BacteroidIZ_cpd00067 + BacteroidIZ_cpd00001 + BacteroidIZ_cpd00020 + BacteroidIZ_cpd00093 in the cytosol. Anthranilate synthase, encoded by BacteroidIZ_smc02725.
- BacteroidIZ_cpd00103 + BacteroidIZ_cpd00093 -> BacteroidIZ_cpd00012 + BacteroidIZ_cpd02642 in the cytosol. Anthranilate phosphoribosyltransferase, encoded by BacteroidIZ_smc00235.
- BacteroidIZ_cpd00067 + BacteroidIZ_cpd00002 + BacteroidIZ_cpd00834 <-> BacteroidIZ_cpd00012 + BacteroidIZ_cpd00655 in the cytosol. Pantetheine-phosphate adenylyltransferase, encoded by BacteroidIZ_smc01209.
- BacteroidIZ_cpd00067 + BacteroidIZ_cpd00002 + BacteroidIZ_cpd00873 <-> BacteroidIZ_cpd00012 + BacteroidIZ_cpd00638 in the cytosol. Nicotinate-nucleotide adenylyltransferase, encoded by BacteroidIZ_smc03778.
- BacteroidIZ_cpd00001 + BacteroidIZ_cpd00350 + BacteroidIZ_cpd00028 <-> BacteroidIZ_cpd00012 + BacteroidIZ_cpd11313 in the cytosol. Protoheme IX farnesyltransferase, encoded by BacteroidIZ_smc00450.
- BacteroidIZ_cpd00012 + BacteroidIZ_cpd00873 <-> BacteroidIZ_cpd00067 + BacteroidIZ_cpd00103 + BacteroidIZ_cpd00218 in the cytosol. Nicotinate phosphoribosyltransferase, encoded by BacteroidIZ_smc02276.
- 3 BacteroidIZ_cpd00006 + 3 BacteroidIZ_cpd00001 + BacteroidIZ_cpd00239 <-> 3 BacteroidIZ_cpd00005 + 4 BacteroidIZ_cpd00067 + BacteroidIZ_cpd00081 in the cytosol. hydrogen sulfide NADP oxidoreductase, encoded by BacteroidIZ_smc02124 and BacteroidIZ_Unknown_3.
- BacteroidIZ_cpd00067 + BacteroidIZ_cpd00081 + BacteroidIZ_cpd00026 <-> BacteroidIZ_cpd00001 + BacteroidIZ_cpd08358 in the cytosol. UDP-sulfoguinovose synthase, encoded by BacteroidIZ_smc03961.
- BacteroidIZ_cpd00482 <-> BacteroidIZ_cpd00001 + BacteroidIZ_cpd00061 in the cytosol. Phosphopyruvate hydratase   Enolase, encoded by BacteroidIZ_smc01028.
- BacteroidIZ_cpd00001 + BacteroidIZ_cpd00032 + BacteroidIZ_cpd00022 -> BacteroidIZ_cpd00067 + BacteroidIZ_cpd00010 + BacteroidIZ_cpd00137 in the cytosol. Citrate synthase type II, encoded by BacteroidIZ_smc02087.
- 0.01 BacteroidIZ_cpd00006 + 0.01 BacteroidIZ_cpd00005 + 0.01 BacteroidIZ_cpd00003 + 0.01 BacteroidIZ_cpd00004 + 0.01 BacteroidIZ_cpd00056 + 0.01 BacteroidIZ_cpd00010 + 0.01 BacteroidIZ_cpd00015 + 0.01 BacteroidIZ_cpd00982 + 0.01 BacteroidIZ_cpd00125 + 0.01 BacteroidIZ_cpd00087 + 0.5541 BacteroidIZ_cpd11463 + 1.1045 BacteroidIZ_cpd11461 + 2.7994 BacteroidIZ_cpd11613 + 0.01 BacteroidIZ_cpd00104 + 0.01 BacteroidIZ_cpd12848 + 0.15722 BacteroidIZ_cpdPG + 0.033219 BacteroidIZ_cpdCL + 0.28674 BacteroidIZ_cpdPE + 0.24378 BacteroidIZ_cpdMMPE + 1.1869 BacteroidIZ_cpdPC + 0.040313 BacteroidIZ_cpdSL + 0.041173 BacteroidIZ_cpdOL + 0.01 BacteroidIZ_cpd02229 + 21.637 BacteroidIZ_cpd15665 + 8.7583 BacteroidIZ_cpdLPS + 2.4919 BacteroidIZ_cpdEPSLn + 0.62297 BacteroidIZ_cpdEPSHn + 6.1675 BacteroidIZ_cpd00155 + 117.49 BacteroidIZ_cpd12836 + 0.01 BacteroidIZ_cpd00644 + 0.01 BacteroidIZ_cpd00393 + 0.01 BacteroidIZ_cpd00220 + 0.01 BacteroidIZ_cpd10515 + 0.01 BacteroidIZ_cpd11312 + 0.01 BacteroidIZ_cpd00149 + 0.01 BacteroidIZ_cpd00166 + 0.01 BacteroidIZ_cpd15560 + 0.01 BacteroidIZ_cpd03205 + 0.01 BacteroidIZ_cpd00016 + 0.01 BacteroidIZ_cpdPolyPn1 + 0.01 BacteroidIZ_cpd00042 + 0.01 BacteroidIZ_cpd00111 + 0.01 BacteroidIZ_cpd00063 + 0.01 BacteroidIZ_cpd00254 + 0.01 BacteroidIZ_cpd00030 + 0.01 BacteroidIZ_cpd10516 + 0.01 BacteroidIZ_cpd00034 + 0.01 BacteroidIZ_cpd00205 + 0.01 BacteroidIZ_cpd00971 + 0.26356 BacteroidIZ_cpd00118 + 0.052742 BacteroidIZ_cpd00264 -> 0.01 BacteroidIZ_cpd12847 + 21.637 BacteroidIZ_cpd15666 + 2.4919 BacteroidIZ_cpdEPSLn1 + 0.62297 BacteroidIZ_cpdEPSHn1 + 6.1675 BacteroidIZ_cpd15302 + 0.01 BacteroidIZ_cpdPolyPn + BacteroidIZ_cpd11416 in the cytosol. rxnBIOMASS, encoded by BacteroidIZ_smc01874 and BacteroidIZ_smc01865 and BacteroidIZ_smc01873 and BacteroidIZ_smc00811 and (BacteroidIZ_smc01872) and BacteroidIZ_smc01860 and BacteroidIZ_smc04459 and BacteroidIZ_smc00654 and BacteroidIZ_smc02792.
- 0.25 BacteroidIZ_cpd11416 + 0.75 NoduleIZ_BiomassRoot -> BiomassZoneIZ in the cytosol. ZoneIZ_Biomass, no gene assigned.
- BacteroidIZ_cpd03495 + BacteroidIZ_cpd15666 <-> BacteroidIZ_cpd00067 + BacteroidIZ_cpd02229 + BacteroidIZ_cpd15665 in the cytosol. Peptidoglycan subunit flippase and addition, encoded by BacteroidIZ_smc01334 and BacteroidIZ_smc01123.
- BacteroidIZ_cpd00006 + BacteroidIZ_cpd00383 <-> BacteroidIZ_cpd00005 + BacteroidIZ_cpd00067 + BacteroidIZ_cpd01716 in the cytosol. Shikimate 5-dehydrogenase, encoded by BacteroidIZ_smc02791.
- BacteroidIZ_cpd00067 + BacteroidIZ_cpd00956 -> BacteroidIZ_cpd00001 + BacteroidIZ_cpd00011 + BacteroidIZ_cpd02210 in the cytosol. Indole-3-glycerol phosphate synthase, encoded by BacteroidIZ_smc00236.
- BacteroidIZ_cpd00137 <-> BacteroidIZ_cpd00001 + BacteroidIZ_cpd00331 in the cytosol. citrate hydro lyase, encoded by BacteroidIZ_smc03846.
- BacteroidIZ_cpd00260 <-> BacteroidIZ_cpd00001 + BacteroidIZ_cpd00331 in the cytosol. isocitrate hydro lyase, encoded by BacteroidIZ_smc03846.
- BacteroidIZ_cpd00130 <-> BacteroidIZ_cpd00001 + BacteroidIZ_cpd00106 in the cytosol. Fumarate hydratase, encoded by BacteroidIZ_smc00149.
- BacteroidIZ_cpd00001 + BacteroidIZ_cpd00738 -> BacteroidIZ_cpd00009 + BacteroidIZ_cpd00054 in the cytosol. L O Phosphoserine phosphohydrolase, encoded by BacteroidIZ_smc01494.
- BacteroidIZ_cpd00001 + BacteroidIZ_cpd00033 + BacteroidIZ_cpd00125 <-> BacteroidIZ_cpd00054 + BacteroidIZ_cpd00087 in the cytosol. Serine hydroxymethyltransferase  SHMT, encoded by BacteroidIZ_smc01770.
- BacteroidIZ_cpd00022 + BacteroidIZ_cpd00054 -> BacteroidIZ_cpd00010 + BacteroidIZ_cpd00722 in the cytosol. serine O-acetyltransferase, encoded by BacteroidIZ_smc02113.
- BacteroidIZ_cpd00002 + BacteroidIZ_cpd00010 + BacteroidIZ_cpd00029 <-> BacteroidIZ_cpd00022 + BacteroidIZ_cpd00012 + BacteroidIZ_cpd00018 in the cytosol. Acetyl-CoA synthetase, encoded by BacteroidIZ_smc04093.
- BacteroidIZ_cpd00001 + 2 BacteroidIZ_cpd00002 + 2 BacteroidIZ_cpd00053 + BacteroidIZ_cpd03832 <-> BacteroidIZ_cpd00067 + 2 BacteroidIZ_cpd00008 + 2 BacteroidIZ_cpd00023 + BacteroidIZ_cpd00012 + BacteroidIZ_cpd03913 in the cytosol. Hydrogenobyrinic acid a,c-diamide synthase, encoded by BacteroidIZ_smc04282.